One subsystem of GCA_002959915.1 (dienerlab/2026_strain_course), a genome-scale metabolic model of an organism or community that the file does not name: 8 reactions and 2 genes.

- H2O + NAD + p-Hydroxybenzaldehyde <=> 2 H+ + NADH + 4-Hydroxybenzoate in the cytosol. 4-hydroxybenzaldehyde:NAD+ oxidoreductase (EC 1.2.1.28), no gene assigned.
- H2O + NAD + Benzaldehyde <=> 2 H+ + NADH + Benzoate in the cytosol. Benzaldehyde:NAD+ oxidoreductase (EC 1.2.1.29), encoded by PPDE01000006_1_64.
- NAD + 2-phenylethanol <=> H+ + NADH + alpha-Tolualdehyde in the cytosol. Phenylethylalcohol:NAD+ oxidoreductase (EC 1.1.1.1), encoded by PPDE01000009_1_109.
- NAD + Tyrosol <=> H+ + NADH + 4-Hydroxyphenylacetaldehyde in the cytosol. 4-Hydroxyphenylethanol:NAD+ oxidoreductase (EC 1.1.1.1), encoded by PPDE01000009_1_109.
- H2O + NADP + p-Tolualdehyde <=> 2 H+ + NADPH + Toluate in the cytosol. p-Methylbenzaldehyde:NADP+ oxidoreductase (EC 1.2.1.28), no gene assigned.
- H2O + NADP + o-Tolualdehyde <=> 2 H+ + NADPH + o-Toluate in the cytosol. rxn03934 (EC 1.2.1.28), no gene assigned.
- H2O + NADP + m-Tolualdehyde <=> 2 H+ + NADPH + m-toluate in the cytosol. rxn03935 (EC 1.2.1.28), no gene assigned.
- H2O + NAD + 3-Hydroxybenzaldehyde <=> 2 H+ + NADH + 3-Hydroxybenzoate in the cytosol. 3-hydroxybenzaldehyde:NAD+ oxidoreductase (EC 1.2.1.28), no gene assigned.

Genes: PPDE01000006_1_64, PPDE01000009_1_109

Subsystem: toluene degradation to benzoate